One subsystem of SRR9206215.asm1 (Gibbons-Lab/2021_microbiome_course_data), a genome-scale metabolic model of an organism or community that the file does not name: 16 reactions and 21 genes.
The model file names no subsystems; reactions are grouped by the subsystem or pathway that their identifiers have in BiGG, VMH, KEGG or MetaCyc, so a group may be only a fragment of its pathway.

reaction | equation | compartment | EC | gene rule | PMID
Oxoglutarate dehydrogenase (dihydrolipoamide S-succinyltransferase) | CoA + S Succinyldihydrolipoamide => Dihydrolipoamide + Succinyl-CoA | cytosol | 2.3.1.61 | k141_54_52 | -
Succinyl-CoA synthetase (ADP-forming) | ATP + CoA + Succinate <=> ADP + Phosphate + Succinyl-CoA | cytosol | 6.2.1.5 | k141_88_240 or (k141_51_273 and k141_51_274) | -
FRD | FADH2 + Fumarate => FAD + Succinate | cytosol | 1.3.5.1 | k141_88_234 | -
Fumarate reductase | Fumarate + Menaquinol 8 => Menaquinone 8 + Succinate | cytosol | - | k141_88_234 | -
Fumarate reductase | 2-Demethylmenaquinol 8 + Fumarate => 2-Demethylmenaquinone 8 + Succinate | cytosol | 1.3.99.1 | k141_88_234 | -
Fumarase | Fumarate + H2O <=> L-Malate | cytosol | 4.2.1.2 | k141_21_20 or k141_98_11 | -
Malate dehydrogenase | L-Malate + NAD+ <=> H+ + NADH + Oxaloacetate | cytosol | 1.1.1.299, 1.1.1.37 | k141_16_66 | -
Citrate synthase | Acetyl-CoA + H2O + Oxaloacetate => Citrate + CoA + H+ | cytosol | 2.3.3.1, 2.3.3.16, 2.3.3.3 | k141_19_87 | -
Aconitate hydratase | Citrate <=> Isocitrate | cytosol | 4.2.1.3 | k141_19_85 or (k141_38_26 and k141_38_27) | -
Aconitase (half-reaction B, Isocitrate hydro-lyase) | Cis-Aconitate + H2O <=> Isocitrate | cytosol | 4.2.1.3 | k141_19_85 | -
Isocitrate dehydrogenase (NADP) | Isocitrate + NADP+ <=> 2-Oxoglutarate + CO2 + NADPH | cytosol | 1.1.1.42 | k141_19_86 | -
2-Oxogluterate dehydrogenase | 2-Oxoglutarate + CoA + NAD+ => CO2 + NADH + Succinyl-CoA | cytosol | 1.2.1.52, 1.2.4.2, 1.8.1.4, 2.3.1.61 | k141_15_44 or k141_88_236 or (k141_54_50 and k141_54_52) or (k141_54_52 and k141_88_236) | -
MNXR84838 | 2-Oxoglutarate + CoA + 2 Oxidized ferredoxin => CO2 + 2 Reduced ferredoxin + H+ + Succinyl-CoA | cytosol | - | k141_76_84 and k141_76_85 | -
2 oxoglutarate decarboxylase | 2-Oxoglutarate + H+ => CO2 + Succinic semialdehyde | cytosol | 4.1.1.71 | k141_42_251 or k141_63_7 | -
Aconitase (half-reaction A, Citrate hydro-lyase) | Citrate <=> Cis-Aconitate + H2O | cytosol | 4.2.1.3 | k141_19_85 | -
Succinate dehydrogenase | FADH2 + Fumarate => FAD + Succinate | cytosol | 1.3.5.1 | k141_88_107 or k141_88_234 | -

Subsystem: Citric Acid Cycle